Organism: Saccharomyces cerevisiae S288C
Source: YMDB

Proteins:
Probable 1-acyl-sn-glycerol-3-phosphate acyltransferase (SLC1, YDL052C, P33333); Glycerol-3-phosphate O-acyltransferase 1 (GPT1, YBL011W, P32784); Glycerol-3-phosphate O-acyltransferase 2 (GPT2, YKR067W, P36148); Lysophospholipid acyltransferase (ALE1, YOR175C, Q08548); CDP-diacylglycerol--glycerol-3-phosphate 3-phosphatidyltransferase (PGS1, YCL004W, P25578); Phosphatidate cytidylyltransferase (CDS1, YBR029C, P38221); Cardiolipin synthase (CRD1, YDL142C, Q07560); Lipase 5 (TGL5, YOR081C, Q12043); Lipase 4 (TGL4, YKR089C, P36165); Phosphatidylglycerophosphatase GEP4, mitochondrial (GEP4, YHR100C, P38812); Taz1p (N1NWI7); Cld1p (N1P9W4); Mitochondrial distribution and morphology protein 35 (MDM35, YKL053C-A, O60200); Mitochondrial distribution and morphology protein 10 (MDM10, YAL010C, P18409); Maintenance of mitochondrial morphology protein 1 (MMM1, YLL006W, P41800); Mitochondrial distribution and morphology protein 34 (MDM34, YGL219C, P53083); Phosphatidate cytidylyltransferase, mitochondrial (TAM41, YGR046W, P53230); Protein UPS1, mitochondrial (UPS1, YLR193C, Q05776); Lysophosphatidic acid:oleoyl-CoA acyltransferase 1 (LOA1, YPR139C, Q06508); Mitochondrial distribution and morphology protein 12 (MDM12, YOL009C, Q92328)

Metabolites:
Coenzyme A; Glycerol 3-phosphate; Pyrophosphate; LPA(16:0/0:0); Cytidine triphosphate; Palmityl-CoA; Dihydroxyacetone phosphate; Cytidine monophosphate; NADPH; NADP; hexadec-2-enoyl-CoA; palmitoyl-CoA; hydron; water; phosphate; PA(16:0/16:1(9Z)); CL(10:0/16:1(9Z)/16:1(9Z)/22:0); 1-MLCL(0:0/10:0/16:1(9Z)/16:1(9Z)); 2-MLCL(10:0/16:1(9Z)/16:1(9Z)/0:0); CDP-DG(10:0/16:1(9Z)); CDP-DG(16:1(9Z)/22:0); PA(10:0/16:1(9Z)); PGP(16:0/16:0); PG(16:0/16:0); Glycerone phosphate

Reactions of these enzymes among the pathway's metabolites:
1. PA(10:0/16:1(9Z)) + Hydrogen Ion + Cytidine triphosphate => Pyrophosphate + CDP-DG(10:0/16:1(9Z)); enzyme: Phosphatidate cytidylyltransferase (CDS1), Phosphatidate cytidylyltransferase, mitochondrial (TAM41)
2. CDP-DG(10:0/16:1(9Z)) + Glycerol 3-phosphate => PGP(16:0/16:0) + Hydrogen Ion + Cytidine monophosphate; enzyme: CDP-diacylglycerol--glycerol-3-phosphate 3-phosphatidyltransferase (PGS1)
3. PGP(16:0/16:0) + water => phosphate + PG(16:0/16:0); enzyme: Phosphatidylglycerophosphatase GEP4, mitochondrial (GEP4)
4. PG(16:0/16:0) + CDP-DG(16:1(9Z)/22:0) => Cytidine monophosphate + Hydrogen Ion + CL(10:0/16:1(9Z)/16:1(9Z)/22:0); enzyme: Cardiolipin synthase (CRD1)
5. CL(10:0/16:1(9Z)/16:1(9Z)/22:0) => 1-MLCL(0:0/10:0/16:1(9Z)/16:1(9Z)); enzyme: Cld1p (N1P9W4)
6. 2-MLCL(10:0/16:1(9Z)/16:1(9Z)/0:0) => CL(10:0/16:1(9Z)/16:1(9Z)/22:0); enzyme: Taz1p (N1NWI7)

Pathway: Cardiolipin Biosynthesis CL(10:0/16:1(9Z)/16:1(9Z)/22:0) (PW005496)